Cardiolipin Biosynthesis CL(14:1(9Z)/15:1(11Z)/16:0/25:1(11Z)) (PW010858)

Organism: Saccharomyces cerevisiae S288C
Source: YMDB

Reactions of these enzymes among the pathway's metabolites:
1. PA(14:1(9Z)/15:1(11Z)) + Hydrogen Ion + Cytidine triphosphate => Pyrophosphate + CDP-DG(14:1(9Z)/15:1(11Z)); enzyme: Phosphatidate cytidylyltransferase (CDS1), Phosphatidate cytidylyltransferase, mitochondrial (TAM41)
2. CDP-DG(14:1(9Z)/15:1(11Z)) + Glycerol 3-phosphate => PGP(16:0/16:0) + Hydrogen Ion + Cytidine monophosphate; enzyme: CDP-diacylglycerol--glycerol-3-phosphate 3-phosphatidyltransferase (PGS1)
3. PGP(16:0/16:0) + water => phosphate + PG(16:0/16:0); enzyme: Phosphatidylglycerophosphatase GEP4, mitochondrial (GEP4)
4. PG(16:0/16:0) + CDP-DG(16:0/25:1(11Z)) => Cytidine monophosphate + Hydrogen Ion + CL(14:1(9Z)/15:1(11Z)/16:0/25:1(11Z)); enzyme: Cardiolipin synthase (CRD1)
5. CL(14:1(9Z)/15:1(11Z)/16:0/25:1(11Z)) => 1-MLCL(0:0/16:0/16:0/16:0); enzyme: Cld1p (N1P9W4)
6. 2-MLCL(16:0/16:0/16:0/0:0) => CL(14:1(9Z)/15:1(11Z)/16:0/25:1(11Z)); enzyme: Taz1p (N1NWI7)

Proteins:
Probable 1-acyl-sn-glycerol-3-phosphate acyltransferase (SLC1, YDL052C, P33333); Glycerol-3-phosphate O-acyltransferase 1 (GPT1, YBL011W, P32784); Glycerol-3-phosphate O-acyltransferase 2 (GPT2, YKR067W, P36148); Lysophospholipid acyltransferase (ALE1, YOR175C, Q08548); CDP-diacylglycerol--glycerol-3-phosphate 3-phosphatidyltransferase (PGS1, YCL004W, P25578); Phosphatidate cytidylyltransferase (CDS1, YBR029C, P38221); Cardiolipin synthase (CRD1, YDL142C, Q07560); Lipase 5 (TGL5, YOR081C, Q12043); Lipase 4 (TGL4, YKR089C, P36165); Phosphatidylglycerophosphatase GEP4, mitochondrial (GEP4, YHR100C, P38812); Taz1p (N1NWI7); Cld1p (N1P9W4); Mitochondrial distribution and morphology protein 35 (MDM35, YKL053C-A, O60200); Mitochondrial distribution and morphology protein 10 (MDM10, YAL010C, P18409); Maintenance of mitochondrial morphology protein 1 (MMM1, YLL006W, P41800); Mitochondrial distribution and morphology protein 34 (MDM34, YGL219C, P53083); Phosphatidate cytidylyltransferase, mitochondrial (TAM41, YGR046W, P53230); Protein UPS1, mitochondrial (UPS1, YLR193C, Q05776); Lysophosphatidic acid:oleoyl-CoA acyltransferase 1 (LOA1, YPR139C, Q06508); Mitochondrial distribution and morphology protein 12 (MDM12, YOL009C, Q92328)

Metabolites:
Coenzyme A; Glycerol 3-phosphate; Pyrophosphate; LPA(16:0/0:0); Cytidine triphosphate; Palmityl-CoA; Dihydroxyacetone phosphate; Cytidine monophosphate; NADPH; NADP; hexadec-2-enoyl-CoA; palmitoyl-CoA; hydron; water; phosphate; PA(16:0/16:1(9Z)); CL(14:1(9Z)/15:1(11Z)/16:0/25:1(11Z)); 1-MLCL(0:0/16:0/16:0/16:0); 2-MLCL(16:0/16:0/16:0/0:0); CDP-DG(14:1(9Z)/15:1(11Z)); CDP-DG(16:0/25:1(11Z)); PA(14:1(9Z)/15:1(11Z)); PGP(16:0/16:0); PG(16:0/16:0); Glycerone phosphate